Pathway: Metabolic pathways - Klebsiella michiganensis E718 (part 9 of 11)
KEGG pathway koe01100
Organism: Klebsiella michiganensis E718 (Prokaryotes > Bacteria > Enterobacteria > Klebsiella)
Genes are placed on KEGG's reference pathway by orthology. The organism may not use every step.

## Further reactions
  5-Deoxy-D-glucuronate <=> 2-Deoxy-5-keto-D-gluconic acid (R08503, EC 5.3.1.30). Catalysed by 5-deoxy-glucuronate isomerase: A225_0549.
  Menaquinone <=> Menaquinol. Menaquinone + H+ + NADH <=> Menaquinol + NAD+ (R02964, EC 1.6.5.2). Catalysed by NAD(P)H dehydrogenase (quinone): A225_0389, A225_0667; NAD(P)H dehydrogenase (quinone): A225_2242; NAD(P)H dehydrogenase (quinone): A225_0478.
  4-Hydroxybenzoate <=> 4-Hydroxybenzaldehyde. 4-Hydroxybenzaldehyde + NAD+ + H2O <=> 4-Hydroxybenzoate + NADH + H+ (R01293, EC 1.2.1.28). Catalysed by benzaldehyde dehydrogenase (NAD): A225_2826.
  4-Hydroxybenzoate <=> 3,4-Dihydroxybenzoate. 4-Hydroxybenzoate + Oxygen + NADPH + H+ <=> 3,4-Dihydroxybenzoate + NADP+ + H2O (R01298, EC 1.14.13.2). Catalysed by p-hydroxybenzoate 3-monooxygenase: A225_0744.
  2-Polyprenyl-6-methoxyphenol <=> 2-Polyprenyl-6-methoxy-1,4-benzoquinone. 2-Polyprenyl-6-methoxyphenol + Oxygen <=> 2-Polyprenyl-6-methoxy-1,4-benzoquinone + H2O (R08773, EC 1.14.13.-). Catalysed by 2-octaprenyl-6-methoxyphenol hydroxylase: A225_4938.
  2-Polyprenyl-6-methoxy-1,4-benzoquinone <=> 2-Polyprenyl-3-methyl-6-methoxy-1,4-benzoquinone. 2-Polyprenyl-6-methoxy-1,4-benzoquinone + S-Adenosyl-L-methionine <=> 2-Polyprenyl-3-methyl-6-methoxy-1,4-benzoquinone + S-Adenosyl-L-homocysteine (R08774). Catalysed by demethylmenaquinone methyltransferase / 2-methoxy-6-polyprenyl-1,4-benzoquinol methylase: A225_0204.
  2-Polyprenyl-3-methyl-6-methoxy-1,4-benzoquinone <=> 2-Polyprenyl-3-methyl-5-hydroxy-6-methoxy-1,4-benzoquinone. 2-Polyprenyl-3-methyl-6-methoxy-1,4-benzoquinone + Reduced acceptor + Oxygen <=> 2-Polyprenyl-3-methyl-5-hydroxy-6-methoxy-1,4-benzoquinone + Acceptor + H2O (R08775, EC 1.14.13.-). Catalysed by 3-demethoxyubiquinol 3-hydroxylase: A225_1685.
  Links Ubiquinol and Ubiquinone. 2 Ubiquinol + Oxygen + 4 H+ <=> 2 Ubiquinone + 2 H2O + 4 H+ (R11325, EC 7.1.1.7). Catalysed by cytochrome bd ubiquinol oxidase subunit I: A225_1761, A225_2812, A225_3315; cytochrome bd ubiquinol oxidase subunit II: A225_1762, A225_2811, A225_3316.
  Links Ubiquinol and Ubiquinone. 2 Ubiquinol + Oxygen + 8 H+ <=> 2 Ubiquinone + 2 H2O + 8 H+ (R11335, EC 7.1.1.3). Catalysed by cytochrome o ubiquinol oxidase subunit II: A225_1275; cytochrome o ubiquinol oxidase subunit I: A225_1274.
  L-Homocysteine <=> L-Methionine. S-Methyl-L-methionine + L-Homocysteine <=> 2 L-Methionine (R11063, EC 2.1.1.10). Catalysed by homocysteine S-methyltransferase: A225_1177.
  meso-2,6-Diaminoheptanedioate <=> UDP-N-acetylmuramoyl-L-alanyl-gamma-D-glutamyl-meso-2,6-diaminopimelate. ATP + UDP-N-acetylmuramoyl-L-alanyl-D-glutamate + meso-2,6-Diaminoheptanedioate <=> ADP + Orthophosphate + UDP-N-acetylmuramoyl-L-alanyl-gamma-D-glutamyl-meso-2,6-diaminopimelate (R02788, EC 6.3.2.13). Catalysed by UDP-N-acetylmuramoyl-L-alanyl-D-glutamate--2,6-diaminopimelate ligase: A225_0889.
  UDP-N-acetylmuramoyl-L-alanyl-gamma-D-glutamyl-meso-2,6-diaminopimelate <=> UDP-N-acetylmuramoyl-L-alanyl-D-glutamyl-6-carboxy-L-lysyl-D-alanyl-D-alanine. ATP + UDP-N-acetylmuramoyl-L-alanyl-gamma-D-glutamyl-meso-2,6-diaminopimelate + D-Alanyl-D-alanine <=> ADP + Orthophosphate + UDP-N-acetylmuramoyl-L-alanyl-D-glutamyl-6-carboxy-L-lysyl-D-alanyl-D-alanine (R04617, EC 6.3.2.10). Catalysed by UDP-N-acetylmuramoyl-tripeptide--D-alanyl-D-alanine ligase: A225_0890.
  UDP-N-acetylmuramoyl-L-alanyl-D-glutamyl-6-carboxy-L-lysyl-D-alanyl-D-alanine <=> Undecaprenyl-diphospho-N-acetylmuramoyl-L-alanyl-D-glutamyl-meso-2,6-diaminopimeloyl-D-alanyl-D-alanine. UDP-N-acetylmuramoyl-L-alanyl-D-glutamyl-6-carboxy-L-lysyl-D-alanyl-D-alanine + di-trans,poly-cis-Undecaprenyl phosphate <=> UMP + Undecaprenyl-diphospho-N-acetylmuramoyl-L-alanyl-D-glutamyl-meso-2,6-diaminopimeloyl-D-alanyl-D-alanine (R05630, EC 2.7.8.13). Catalysed by phospho-N-acetylmuramoyl-pentapeptide-transferase: A225_0891.
  Undecaprenyl-diphospho-N-acetylmuramoyl-L-alanyl-D-glutamyl-meso-2,6-diaminopimeloyl-D-alanyl-D-alanine <=> Undecaprenyl-diphospho-N-acetylmuramoyl-(N-acetylglucosamine)-L-alanyl-D-glutamyl-meso-2,6-diaminopimeloyl-D-alanyl-D-alanine. Undecaprenyl-diphospho-N-acetylmuramoyl-L-alanyl-D-glutamyl-meso-2,6-diaminopimeloyl-D-alanyl-D-alanine + UDP-N-acetyl-alpha-D-glucosamine <=> Undecaprenyl-diphospho-N-acetylmuramoyl-(N-acetylglucosamine)-L-alanyl-D-glutamyl-meso-2,6-diaminopimeloyl-D-alanyl-D-alanine + UDP (R05032, EC 2.4.1.227). Catalysed by UDP-N-acetylglucosamine--N-acetylmuramyl-(pentapeptide) pyrophosphoryl-undecaprenol N-acetylglucosamine transferase: A225_0894.
  UDP-glucose <=> D-Glucose 1-phosphate. UDP-glucose + H2O <=> UMP + D-Glucose 1-phosphate (R00287, EC 3.6.1.9). Catalysed by nucleoside triphosphate diphosphatase: A225_4692.
  Sucrose <=> D-Glucose + D-Fructose. Sucrose + H2O <=> D-Fructose + D-Glucose (R00801, EC 3.2.1.20, 3.2.1.26). Catalysed by alpha-glucosidase: A225_1224, A225_1870; beta-fructofuranosidase: A225_0067, A225_1488, A225_4820.
  alpha,alpha-Trehalose <=> D-Glucose. alpha,alpha-Trehalose + H2O <=> 2 D-Glucose (R00010, EC 3.2.1.28). Catalysed by alpha,alpha-trehalase: A225_3584, A225_5529.
  UDP-glucose <=> alpha,alpha'-Trehalose 6-phosphate. UDP-glucose + alpha-D-Glucose 6-phosphate <=> UDP + alpha,alpha'-Trehalose 6-phosphate (R02737, EC 2.4.1.15). Catalysed by trehalose 6-phosphate synthase: A225_3696.
  alpha,alpha'-Trehalose 6-phosphate <=> D-Glucose. H2O + alpha,alpha'-Trehalose 6-phosphate <=> D-Glucose + D-Glucose 6-phosphate (R00837, EC 3.2.1.122, 3.2.1.93). Catalysed by trehalose-6-phosphate hydrolase: A225_0526; maltose-6'-phosphate glucosidase: A225_3806, A225_5769.
  alpha,alpha'-Trehalose 6-phosphate <=> alpha,alpha-Trehalose. alpha,alpha'-Trehalose 6-phosphate + H2O <=> alpha,alpha-Trehalose + Orthophosphate (R02778, EC 3.1.3.12). Catalysed by trehalose 6-phosphate phosphatase: A225_3697.
  UDP-glucose <=> Cellulose. UDP-glucose + Cellulose <=> UDP + Cellulose (R02889, EC 2.4.1.12). Catalysed by cellulose synthase (UDP-forming): A225_5547, A225_5562.
  Cellobiose <=> D-Glucose. Cellobiose + H2O <=> 2 D-Glucose (R00306, EC 3.2.1.21). Catalysed by beta-glucosidase: A225_2530, A225_3580, A225_4021.
  Cellodextrin <=> Cellobiose. Cellodextrin + (n-2) H2O <=> (n-2) D-Glucose + Cellobiose (R02887, EC 3.2.1.21). Catalysed by beta-glucosidase: A225_2530, A225_3580, A225_4021.
  beta-D-Glucoside <=> D-Glucose. beta-D-Glucoside + H2O <=> D-Glucose + ROH (R03527, EC 3.2.1.21). Catalysed by beta-glucosidase: A225_2530, A225_3580, A225_4021.
  D-Glucarate <=> 5-Dehydro-4-deoxy-D-glucarate. D-Glucarate <=> 5-Dehydro-4-deoxy-D-glucarate + H2O (R02752, EC 4.2.1.40). Catalysed by glucarate dehydratase: A225_4697.
  5-Dehydro-4-deoxy-D-glucarate <=> 2-Hydroxy-3-oxopropanoate. 5-Dehydro-4-deoxy-D-glucarate <=> Pyruvate + 2-Hydroxy-3-oxopropanoate (R02754, EC 4.1.2.20). Catalysed by 2-dehydro-3-deoxyglucarate aldolase: A225_5143.
  D-Glucarate <=> 2-Dehydro-3-deoxy-D-glucarate. D-Glucarate <=> 2-Dehydro-3-deoxy-D-glucarate + H2O (R08056, EC 4.2.1.40). Catalysed by glucarate dehydratase: A225_4697.
  L-Gulonate <=> D-Fructuronate. L-Gulonate + NAD+ <=> D-Fructuronate + NADH + H+ (R10848, EC 1.1.1.380). Catalysed by L-gulonate 5-dehydrogenase: A225_3174.
  3-Dehydro-L-gulonate <=> (4R,5S)-4,5,6-Trihydroxy-2,3-dioxohexanoate. 3-Dehydro-L-gulonate + NAD+ <=> (4R,5S)-4,5,6-Trihydroxy-2,3-dioxohexanoate + NADH + H+ (R02637, EC 1.1.1.130). Catalysed by 3-dehydro-L-gulonate 2-dehydrogenase: A225_5605.
  3-Dehydro-L-gulonate <=> (4R,5S)-4,5,6-Trihydroxy-2,3-dioxohexanoate. 3-Dehydro-L-gulonate + NADP+ <=> (4R,5S)-4,5,6-Trihydroxy-2,3-dioxohexanoate + NADPH + H+ (R02639, EC 1.1.1.130). Catalysed by 3-dehydro-L-gulonate 2-dehydrogenase: A225_5605.
  3-Dehydro-L-gulonate <=> 3-Dehydro-L-gulonate 6-phosphate. 3-Dehydro-L-gulonate + ATP <=> 3-Dehydro-L-gulonate 6-phosphate + ADP (R07127, EC 2.7.1.53). Catalysed by L-xylulokinase: A225_1719, A225_3056, A225_5609.
  L-Xylulose <=> L-Xylulose 5-phosphate. ATP + L-Xylulose <=> ADP + L-Xylulose 5-phosphate (R01901, EC 2.7.1.53). Catalysed by L-xylulokinase: A225_1719, A225_3056, A225_5609.
  L-Xylulose <=> L-Xylulose 1-phosphate. ATP + L-Xylulose <=> ADP + L-Xylulose 1-phosphate (R01902, EC 2.7.1.5). Catalysed by rhamnulokinase: A225_0079.
  L-Xylulose 1-phosphate <=> Glycolaldehyde. L-Xylulose 1-phosphate <=> Glycerone phosphate + Glycolaldehyde (R01785, EC 4.1.2.19). Catalysed by rhamnulose-1-phosphate aldolase: A225_0076.
  L-Arabinose <=> L-Ribulose (R01761, EC 5.3.1.4). Catalysed by L-arabinose isomerase: A225_0861.
  O-Succinyl-L-homoserine <=> 2-Oxobutanoate. O-Succinyl-L-homoserine + H2O <=> 2-Oxobutanoate + Succinate + Ammonia (R00999, EC 2.5.1.48). Catalysed by cystathionine gamma-synthase: A225_0100.
  O-Succinyl-L-homoserine <=> L-Homocysteine. O-Succinyl-L-homoserine + Hydrogen sulfide <=> L-Homocysteine + Succinate (R01288, EC 2.5.1.48). Catalysed by cystathionine gamma-synthase: A225_0100.
  Indolepyruvate <=> Indole-3-acetaldehyde. Indolepyruvate <=> Indole-3-acetaldehyde + CO2 (R01974, EC 4.1.1.74). Catalysed by indolepyruvate decarboxylase: A225_4252.
  (Indol-3-yl)acetamide <=> Indole-3-acetate. (Indol-3-yl)acetamide + H2O <=> Indole-3-acetate + Ammonia (R03096, EC 3.5.1.4). Catalysed by amidase: A225_0673, A225_1563, A225_2968.
  (Indol-3-yl)acetamide <=> 3-Indoleacetonitrile. (Indol-3-yl)acetamide <=> 3-Indoleacetonitrile + H2O (R04020, EC 4.2.1.84). Catalysed by nitrile hydratase subunit alpha: A225_2967; nitrile hydratase subunit beta: A225_2966.
  Phenylacetyl-CoA <=> Phenylacetic acid. Phenylacetyl-CoA + H2O <=> Phenylacetic acid + CoA (R09840, EC 3.1.2.-). Catalysed by acyl-CoA thioesterase: A225_2762.
  3-Oxoadipyl-CoA <=> 3-Oxoadipate. Succinyl-CoA + 3-Oxoadipate <=> Succinate + 3-Oxoadipyl-CoA (R02990, EC 2.8.3.6). Catalysed by 3-oxoadipate CoA-transferase, alpha subunit: A225_3226; 3-oxoadipate CoA-transferase, beta subunit: A225_3225.
  3,4-Dihydroxyphenylacetaldehyde <=> 3,4-Dihydroxyphenylacetate. 3,4-Dihydroxyphenylacetaldehyde + NAD+ + H2O <=> 3,4-Dihydroxyphenylacetate + NADH + H+ (R03300, EC 1.2.1.39). Catalysed by phenylacetaldehyde dehydrogenase: A225_2711.
  3-Hydroxyanthranilate <=> Cinnavalininate. 2 3-Hydroxyanthranilate + 4 Oxygen <=> Cinnavalininate + 2 Superoxide + 2 Hydrogen peroxide + 2 H+ (R02670, EC 1.11.1.21, 1.11.1.6). Catalysed by catalase: A225_2501, A225_4143; catalase-peroxidase: A225_2912.
  Nicotinate D-ribonucleotide <=> Nicotinate. Nicotinate D-ribonucleotide + Diphosphate + ADP + Orthophosphate <=> Nicotinate + 5-Phospho-alpha-D-ribose 1-diphosphate + ATP + H2O + H+ (R01724, EC 6.3.4.21). Catalysed by nicotinate phosphoribosyltransferase: A225_2063.
  Nicotinate <=> Nicotinamide. Nicotinamide + H2O <=> Nicotinate + Ammonia (R01268, EC 3.5.1.19). Catalysed by nicotinamidase/pyrazinamidase: A225_2465.
  Nicotinate D-ribonucleotide <=> Deamino-NAD+. Deamino-NAD+ + H2O <=> AMP + Nicotinate D-ribonucleotide (R03004, EC 3.6.1.22, 3.6.1.9). Catalysed by NAD+ diphosphatase: A225_0254; nucleoside triphosphate diphosphatase: A225_4692.
  Nicotinate D-ribonucleotide <=> Nicotinate D-ribonucleoside. Nicotinate D-ribonucleotide + H2O <=> Nicotinate D-ribonucleoside + Orthophosphate (R03346, EC 3.1.3.5). Catalysed by 5'-nucleotidase: A225_1694; 5'/3'-nucleotidase: A225_0636, A225_4660; 5'-nucleotidase / UDP-sugar diphosphatase: A225_1345.
  Nicotinate D-ribonucleoside <=> Nicotinate. Nicotinate D-ribonucleoside + Orthophosphate <=> Nicotinate + alpha-D-Ribose 1-phosphate + H+ (R02295, EC 2.4.2.1). Catalysed by purine-nucleoside phosphorylase: A225_4269; purine-nucleoside phosphorylase: A225_0770.
  NAD+ <=> NADP+. ATP + NAD+ <=> ADP + NADP+ (R00104, EC 2.7.1.23). Catalysed by NAD+ kinase: A225_4466.
  NAD+ <=> NADP+. NADPH + NAD+ <=> NADP+ + NADH (R00112, EC 1.6.1.1). Catalysed by NAD(P) transhydrogenase: A225_0116.
  NAD+ <=> Nicotinamide. NAD+ + Histone N6-acetyl-L-lysine + H2O <=> Nicotinamide + Histone-L-lysine + O-Acetyl-ADP-ribose + H+ (R10633, EC 2.3.1.286). Catalysed by NAD-dependent protein deacetylase/lipoamidase: A225_2338.
  NAD+ <=> Nicotinamide. NAD+ + Protein N6-acetyl-L-lysine + H2O <=> Nicotinamide + Protein lysine + O-Acetyl-ADP-ribose + H+ (R10634, EC 2.3.1.286). Catalysed by NAD-dependent protein deacetylase/lipoamidase: A225_2338.
  NAD+ <=> NADP+. NADPH + NAD+ + H+ <=> NADP+ + NADH + H+ (R13176, EC 7.1.1.1). Catalysed by proton-translocating NAD(P)+ transhydrogenase subunit alpha: A225_3240; proton-translocating NAD(P)+ transhydrogenase subunit beta: A225_3239.
  dGDP <=> dGTP. dGTP + Pyruvate <=> dGDP + Phosphoenolpyruvate (R01858, EC 2.7.1.40). Catalysed by pyruvate kinase: A225_3427, A225_3666.
  dGDP <=> dGMP. ATP + dGMP <=> ADP + dGDP (R02090, EC 2.7.4.8). Catalysed by guanylate kinase: A225_5670.
  dCDP <=> dCMP. ATP + dCMP <=> ADP + dCDP (R01665, EC 2.7.4.25). Catalysed by CMP/dCMP kinase: A225_2039.
  L-Alanine <=> D-Alanine (R00401, EC 5.1.1.1). Catalysed by alanine racemase: A225_0327, A225_3588.
  Formate <=> CO2. Formate + NAD+ <=> H+ + CO2 + NADH (R00519, EC 1.17.1.9). Catalysed by formate dehydrogenase major subunit: A225_0017; formate dehydrogenase iron-sulfur subunit: A225_0016; formate dehydrogenase subunit gamma: A225_0015.
  4-Guanidinobutanamide <=> 4-Guanidinobutanoate. 4-Guanidinobutanamide + H2O <=> 4-Guanidinobutanoate + Ammonia (R03180, EC 3.5.1.4). Catalysed by amidase: A225_0673, A225_1563, A225_2968.
  4-Guanidinobutanoate <=> 4-Aminobutanoate. 4-Guanidinobutanoate + H2O <=> 4-Aminobutanoate + Urea (R01990, EC 3.5.3.7). Catalysed by guanidinobutyrase: A225_4490.
  L-Arginine <=> D-Arginine (R00567, EC 5.1.1.10). Catalysed by amino-acid racemase: A225_4810.
  Indole <=> L-Tryptophan. L-Tryptophan + H2O <=> Indole + Pyruvate + Ammonia (R00673, EC 4.1.99.1). Catalysed by tryptophanase: A225_0649.
  Indole <=> L-Tryptophan. L-Serine + Indole <=> L-Tryptophan + H2O (R00674, EC 4.2.1.20). Catalysed by tryptophan synthase alpha chain: A225_2521; tryptophan synthase beta chain: A225_2522.
  3-Dehydroshikimate <=> Shikimate. Shikimate + PQQ <=> 3-Dehydroshikimate + PQQH2 (R02415, EC 1.1.5.8). Catalysed by quinate dehydrogenase (quinone): A225_2791, A225_3337.
  Pyridoxal phosphate <=> Pyridoxamine phosphate. Pyridoxamine phosphate + H2O + Oxygen <=> Pyridoxal phosphate + Ammonia + Hydrogen peroxide (R00277, EC 1.4.3.5). Catalysed by pyridoxamine 5'-phosphate oxidase: A225_3281.
  Pyridoxamine phosphate <=> Pyridoxamine. ATP + Pyridoxamine <=> ADP + Pyridoxamine phosphate (R02493, EC 2.7.1.35). Catalysed by pyridoxine kinase: A225_3279, A225_4282.
  D-Glucono-1,5-lactone <=> D-Glucose. D-Glucose + Ubiquinone <=> D-Glucono-1,5-lactone + Ubiquinol (R06620, EC 1.1.5.2). Catalysed by quinoprotein glucose dehydrogenase: A225_0936.
  D-Gluconic acid <=> 6-Phospho-D-gluconate. ATP + D-Gluconic acid <=> ADP + 6-Phospho-D-gluconate (R01737, EC 2.7.1.12). Catalysed by gluconokinase: A225_5414.
  2-Dehydro-3-deoxy-D-gluconate <=> (4S)-4,6-Dihydroxy-2,5-dioxohexanoate. 2-Dehydro-3-deoxy-D-gluconate + NAD+ <=> (4S)-4,6-Dihydroxy-2,5-dioxohexanoate + NADH + H+ (R01542, EC 1.1.1.127). Catalysed by 2-dehydro-3-deoxy-D-gluconate 5-dehydrogenase: A225_2505, A225_4824.
  O-Phospho-L-serine <=> L-Cysteine. O-Phospho-L-serine + Hydrogen sulfide <=> L-Cysteine + Orthophosphate (R07274, EC 2.5.1.47). Catalysed by cysteine synthase: A225_1290, A225_4276.
  Thiamine <=> 5-(2-Hydroxyethyl)-4-methylthiazole + 4-Amino-5-hydroxymethyl-2-methylpyrimidine. Thiamine + H2O <=> 4-Amino-5-hydroxymethyl-2-methylpyrimidine + 5-(2-Hydroxyethyl)-4-methylthiazole + H+ (R02133, EC 3.5.99.2). Catalysed by thiaminase (transcriptional activator TenA): A225_2936, A225_3000.
  Thiamine <=> Thiamin monophosphate. ATP + Thiamine <=> ADP + Thiamin monophosphate (R02134, EC 2.7.1.89). Catalysed by thiamine kinase: A225_2324.
  4-Amino-5-aminomethyl-2-methylpyrimidine <=> 4-Amino-5-hydroxymethyl-2-methylpyrimidine. 4-Amino-5-aminomethyl-2-methylpyrimidine + H2O <=> 4-Amino-5-hydroxymethyl-2-methylpyrimidine + Ammonia (R09993, EC 3.5.99.2). Catalysed by thiaminase (transcriptional activator TenA): A225_2936, A225_3000.
  Thymine <=> Thymidine. Thymidine + Orthophosphate <=> Thymine + 2-Deoxy-D-ribose 1-phosphate (R01570, EC 2.4.2.2, 2.4.2.4). Catalysed by thymidine phosphorylase: A225_0767; purine/pyrimidine-nucleoside phosphorylase: A225_1214.
  Thymidine <=> dTMP. ATP + Thymidine <=> ADP + dTMP (R01567, EC 2.7.1.21). Catalysed by thymidine kinase: A225_3492.
  dTTP <=> dTMP. dTTP + H2O <=> dTMP + Diphosphate (R11323, EC 3.6.1.9, 3.6.1.-). Catalysed by nucleoside triphosphate diphosphatase: A225_4692; nucleoside triphosphate pyrophosphatase: A225_5269.
  dTMP <=> Thymine. dTMP + H2O <=> Thymine + 2-Deoxy-D-ribose 1-phosphate (R12956, EC 3.2.2.10). Catalysed by pyrimidine/purine-5'-nucleotide nucleosidase: A225_4705.
  Thymidine <=> dTMP. dTMP + H2O <=> Thymidine + Orthophosphate (R01569, EC 3.1.3.5, 3.1.3.89, 3.1.3.-). Catalysed by 5'-nucleotidase: A225_1694; 5'/3'-nucleotidase: A225_0636, A225_4660; 5'-nucleotidase: A225_2374; 5'-deoxynucleotidase: A225_4183; pyrimidine 5'-nucleotidase: A225_0759; 5'-nucleotidase / UDP-sugar diphosphatase: A225_1345.
  7,8-Diaminononanoate <=> 8-Amino-7-(carboxyamino)nonanoate. 7,8-Diaminononanoate + CO2 <=> 8-Amino-7-(carboxyamino)nonanoate (R12933, EC 6.3.3.3). Catalysed by dethiobiotin synthetase: A225_1815, A225_3186.
  3-Hydroxypimeloyl-CoA <=> 3-Oxopimeloyl-CoA. 3-Hydroxypimeloyl-CoA + NAD+ <=> 3-Oxopimeloyl-CoA + NADH + H+ (R05305, EC 1.1.1.35). Catalysed by 3-hydroxyacyl-CoA dehydrogenase / enoyl-CoA hydratase / 3-hydroxybutyryl-CoA epimerase: A225_4233; 3-hydroxyacyl-CoA dehydrogenase / enoyl-CoA hydratase / 3-hydroxybutyryl-CoA epimerase / enoyl-CoA isomerase: A225_0216.
  3-Oxopimeloyl-CoA <=> Glutaryl-CoA. 3-Oxopimeloyl-CoA + CoA <=> Glutaryl-CoA + Acetyl-CoA (R05586, EC 2.3.1.16). Catalysed by acetyl-CoA acyltransferase: A225_0215, A225_4234.
  Biotin <=> Biotinyl-5'-AMP. ATP + Biotin <=> Diphosphate + Biotinyl-5'-AMP (R01074, EC 6.3.4.15). Catalysed by BirA family transcriptional regulator, biotin operon repressor / biotin---[acetyl-CoA-carboxylase] ligase: A225_0227.
  Biotinyl-5'-AMP <=> Holo-[carboxylase]. Biotinyl-5'-AMP + Apo-[carboxylase] <=> AMP + Holo-[carboxylase] (R05145, EC 6.3.4.15). Catalysed by BirA family transcriptional regulator, biotin operon repressor / biotin---[acetyl-CoA-carboxylase] ligase: A225_0227.
  (S)-Allantoin <=> (R)(-)-Allantoin (R03925, EC 5.1.99.3). Catalysed by allantoin racemase: A225_2201.
  Allantoate <=> (S)-Ureidoglycine. Allantoate + H2O <=> (S)-Ureidoglycine + Ammonia + CO2 (R02423, EC 3.5.3.9). Catalysed by allantoate deiminase: A225_2214.
  Urea <=> Urea-1-carboxylate. ATP + Urea + HCO3- <=> ADP + Orthophosphate + Urea-1-carboxylate (R00774, EC 6.3.4.6). Catalysed by urea/guanidine carboxylase: A225_2924.
  Urea-1-carboxylate <=> CO2. Urea-1-carboxylate + H2O <=> 2 CO2 + 2 Ammonia (R00005, EC 3.5.1.54). Catalysed by allophanate hydrolase: A225_2925.
  Urea <=> HCO3-. Urea + 2 H2O <=> HCO3- + 2 Ammonia (R13420, EC 3.5.1.5). Catalysed by urease subunit alpha: A225_5069; urease subunit beta: A225_5068; urease subunit gamma: A225_5067.
  HCO3- <=> CO2. HCO3- + H+ <=> CO2 + H2O (R10092, EC 4.2.1.1). Catalysed by carbonic anhydrase: A225_0939, A225_3327; carbonic anhydrase: A225_5282.
  (S)-Ureidoglycine <=> Glycine. (S)-Ureidoglycine + Glyoxylate <=> Glycine + Oxalureate (R10908, EC 2.6.1.112). Catalysed by (S)-ureidoglycine---glyoxylate transaminase: A225_2213.
  Starch <=> Dextrin. Starch <=> Dextrin + Maltose (R02112, EC 3.2.1.1). Catalysed by alpha-amylase: A225_3726, A225_5601; maltose alpha-D-glucosyltransferase / alpha-amylase: A225_3317.
  Maltodextrin <=> Maltose. Maltodextrin + H2O <=> Maltose (R11262, EC 3.2.1.1). Catalysed by alpha-amylase: A225_3726, A225_5601; maltose alpha-D-glucosyltransferase / alpha-amylase: A225_3317.
  Maltose <=> D-Glucose. Maltose + H2O <=> 2 D-Glucose (R00028, EC 3.2.1.20). Catalysed by alpha-glucosidase: A225_1224, A225_1870.
  Maltose <=> alpha,alpha-Trehalose (R01557, EC 5.4.99.16). Catalysed by maltose alpha-D-glucosyltransferase / alpha-amylase: A225_3317.
  Maltose <=> D-Glucose. Amylose + n D-Glucose <=> n Maltose (R05196, EC 2.4.1.25). Catalysed by 4-alpha-glucanotransferase: A225_5399.
  Tetrahydrobiopterin <=> 7,8-Dihydrobiopterin. Tetrahydrobiopterin + NADP+ <=> 7,8-Dihydrobiopterin + NADPH + H+ (R11765, EC 1.5.1.3). Catalysed by dihydrofolate reductase: A225_0844.
  O-Acetyl-L-serine <=> S-Sulfo-L-cysteine. O-Acetyl-L-serine + Thiosulfate <=> S-Sulfo-L-cysteine + Acetate (R03132, EC 2.5.1.144). Catalysed by S-sulfo-L-cysteine synthase (O-acetyl-L-serine-dependent): A225_2608, A225_4286.
  Naringenin <=> Naringenin 7-O-beta-D-glucoside. Naringenin 7-O-beta-D-glucoside + H2O <=> Naringenin + beta-D-Glucose (R13081, EC 3.2.1.21). Catalysed by beta-glucosidase: A225_2530, A225_3580, A225_4021.
  N-Acetylneuraminate <=> N-Acetyl-D-mannosamine. N-Acetylneuraminate <=> N-Acetyl-D-mannosamine + Pyruvate (R01811, EC 4.1.3.3). Catalysed by N-acetylneuraminate lyase: A225_0628, A225_5236.
  Tyramine <=> 4-Hydroxyphenylacetaldehyde. Tyramine + H2O + Oxygen <=> 4-Hydroxyphenylacetaldehyde + Ammonia + Hydrogen peroxide (R02382, EC 1.4.3.21). Catalysed by primary-amine oxidase: A225_2752.
  L-2,4-Diaminobutanoate <=> 1,3-Diaminopropane. L-2,4-Diaminobutanoate <=> 1,3-Diaminopropane + CO2 (R07650, EC 4.1.1.86). Catalysed by L-2,4-diaminobutyrate decarboxylase: A225_2930.
  1,3-Diaminopropane <=> 3-Aminopropanal. 1,3-Diaminopropane + Oxygen + H2O <=> 3-Aminopropanal + Ammonia + Hydrogen peroxide (R03139, EC 1.4.3.21). Catalysed by primary-amine oxidase: A225_2752.
  (S)-4-Hydroxymandelonitrile <=> Dhurrin. Dhurrin + H2O <=> (S)-4-Hydroxymandelonitrile + beta-D-Glucose (R10035, EC 3.2.1.21). Catalysed by beta-glucosidase: A225_2530, A225_3580, A225_4021.
  Reduced FMN <=> FMN. Reduced FMN + NADP+ <=> FMN + NADPH + H+ (R05706, EC 1.5.1.38). Catalysed by FMN reductase: A225_2067.
  Reduced FMN <=> Prenylated FMNH2. Dimethylallyl phosphate + Reduced FMN <=> Prenylated FMNH2 + Orthophosphate (R11225, EC 2.5.1.129). Catalysed by flavin prenyltransferase: A225_4211, A225_4651, A225_4909.
  2-Hydroxyhepta-2,4-dienedioate <=> 2,4-Dihydroxyhept-2-enedioate. 2-Hydroxyhepta-2,4-dienedioate + H2O <=> 2,4-Dihydroxyhept-2-enedioate (R06897, EC 4.2.1.-). Catalysed by 2-oxo-hept-3-ene-1,7-dioate hydratase: A225_0709.
  2-Oxohept-3-enedioate <=> 2,4-Dihydroxyhept-2-enedioate. 2-Oxohept-3-enedioate + H2O <=> 2,4-Dihydroxyhept-2-enedioate (R04132, EC 4.2.1.-). Catalysed by 2-oxo-hept-3-ene-1,7-dioate hydratase: A225_0709.
  L-Ribulose 5-phosphate <=> L-Ribulose. ATP + L-Ribulose <=> ADP + L-Ribulose 5-phosphate (R02439, EC 2.7.1.16). Catalysed by L-ribulokinase: A225_0862.
  S-(Hydroxymethyl)glutathione <=> S-Formylglutathione. S-(Hydroxymethyl)glutathione + NAD+ <=> S-Formylglutathione + NADH + H+ (R06983, EC 1.1.1.284). Catalysed by S-(hydroxymethyl)glutathione dehydrogenase / alcohol dehydrogenase: A225_2789.
  S-Formylglutathione <=> Formate. S-Formylglutathione + H2O <=> Formate + Glutathione (R00527, EC 3.1.2.12). Catalysed by S-formylglutathione hydrolase: A225_4051.
  Molybdoenzyme molybdenum cofactor <=> Guanylyl molybdenum cofactor. Molybdoenzyme molybdenum cofactor + GTP <=> Guanylyl molybdenum cofactor + Diphosphate (R11581, EC 2.7.7.77). Catalysed by molybdenum cofactor guanylyltransferase: A225_5843.
  Molybdoenzyme molybdenum cofactor <=> Cytidylyl molybdenum cofactor. Molybdoenzyme molybdenum cofactor + CTP <=> Cytidylyl molybdenum cofactor + Diphosphate (R11582, EC 2.7.7.76). Catalysed by molybdenum cofactor cytidylyltransferase: A225_3554.
  Ureidoacrylate <=> Aminoacrylate. Ureidoacrylate + H2O <=> Aminoacrylate + Carbamate (R09980, EC 3.5.1.110). Catalysed by ureidoacrylate peracid hydrolase: A225_2249.
  Dopamine <=> 3,4-Dihydroxyphenylacetaldehyde. Dopamine + H2O + Oxygen <=> 3,4-Dihydroxyphenylacetaldehyde + Ammonia + Hydrogen peroxide (R04300, EC 1.4.3.21). Catalysed by primary-amine oxidase: A225_2752.
  Dopamine <=> 3-Methoxytyramine. S-Adenosyl-L-methionine + Dopamine <=> S-Adenosyl-L-homocysteine + 3-Methoxytyramine (R04301, EC 2.1.1.6). Catalysed by catechol O-methyltransferase: A225_2770.
  Homovanillate <=> 3,4-Dihydroxyphenylacetate. S-Adenosyl-L-methionine + 3,4-Dihydroxyphenylacetate <=> S-Adenosyl-L-homocysteine + Homovanillate (R03304, EC 2.1.1.6). Catalysed by catechol O-methyltransferase: A225_2770.
  5-Oxoproline <=> L-Glutamate. ATP + 5-Oxoproline + 2 H2O <=> ADP + Orthophosphate + L-Glutamate (R00251, EC 3.5.2.9). Catalysed by 5-oxoprolinase (ATP-hydrolysing) subunit A: A225_1733, A225_2595; 5-oxoprolinase (ATP-hydrolysing) subunit B: A225_1731, A225_2593; 5-oxoprolinase (ATP-hydrolysing) subunit C: A225_2594.
  Propanoate <=> Propanoyl-CoA. ATP + Propanoate + CoA <=> AMP + Diphosphate + Propanoyl-CoA (R00925, EC 6.2.1.1). Catalysed by acetyl-CoA synthetase: A225_0358.
  Propanoate <=> Propanoyl-CoA. Acetyl-CoA + Propanoate <=> Acetate + Propanoyl-CoA (R00928, EC 2.8.3.1). Catalysed by propionate CoA-transferase: A225_4872.
  Propanoate <=> Propanoyl phosphate. ATP + Propanoate <=> ADP + Propanoyl phosphate (R01353, EC 2.7.2.1, 2.7.2.15). Catalysed by acetate kinase: A225_4188; propionate kinase: A225_4773.
  D-Tagatose 6-phosphate <=> D-Tagatose 1,6-bisphosphate. D-Tagatose 6-phosphate + ATP <=> D-Tagatose 1,6-bisphosphate + ADP (R03236, EC 2.7.1.11). Catalysed by 6-phosphofructokinase 1: A225_0029, A225_0090; 6-phosphofructokinase 2: A225_3470.
  D-Tagatose 1,6-bisphosphate <=> D-Glyceraldehyde 3-phosphate. D-Tagatose 1,6-bisphosphate <=> Glycerone phosphate + D-Glyceraldehyde 3-phosphate (R01069, EC 4.1.2.40). Catalysed by tagatose 1,6-diphosphate aldolase GatY/KbaY: A225_5148; D-tagatose-1,6-bisphosphate aldolase subunit GatZ/KbaZ: A225_5153.
  D-Tagatose 6-phosphate <=> D-Tagatose 1,6-bisphosphate. CTP + D-Tagatose 6-phosphate <=> CDP + D-Tagatose 1,6-bisphosphate (R03237, EC 2.7.1.11). Catalysed by 6-phosphofructokinase 1: A225_0029, A225_0090; 6-phosphofructokinase 2: A225_3470.
  D-Tagatose 6-phosphate <=> D-Tagatose 1,6-bisphosphate. UTP + D-Tagatose 6-phosphate <=> UDP + D-Tagatose 1,6-bisphosphate (R03238, EC 2.7.1.11). Catalysed by 6-phosphofructokinase 1: A225_0029, A225_0090; 6-phosphofructokinase 2: A225_3470.
  D-Tagatose 6-phosphate <=> D-Tagatose 1,6-bisphosphate. ITP + D-Tagatose 6-phosphate <=> IDP + D-Tagatose 1,6-bisphosphate (R03239, EC 2.7.1.11). Catalysed by 6-phosphofructokinase 1: A225_0029, A225_0090; 6-phosphofructokinase 2: A225_3470.
  myo-Inositol 4-phosphate <=> myo-Inositol. myo-Inositol 4-phosphate + H2O <=> myo-Inositol + Orthophosphate (R01186, EC 3.1.3.25). Catalysed by myo-inositol-1(or 4)-monophosphatase: A225_1626, A225_4390.
  Glycerone <=> Glycerone phosphate. Phosphoenolpyruvate + Glycerone <=> Pyruvate + Glycerone phosphate (R01012, EC 2.7.1.121). Catalysed by phosphoenolpyruvate---glycerone phosphotransferase subunit DhaK: A225_5086; phosphoenolpyruvate---glycerone phosphotransferase subunit DhaL: A225_5087; phosphoenolpyruvate---glycerone phosphotransferase subunit DhaM: A225_5088.
  Glycerone <=> Glycerol. Glycerol + NAD+ <=> Glycerone + NADH + H+ (R01034, EC 1.1.1.6). Catalysed by glycerol dehydrogenase: A225_0106, A225_5085.
  4-Aminobutyraldehyde <=> 4-Aminobutanoate. 4-Aminobutyraldehyde + NAD+ + H2O <=> 4-Aminobutanoate + NADH + H+ (R02549, EC 1.2.1.19). Catalysed by aminobutyraldehyde dehydrogenase: A225_2819.
  N-Methylputrescine <=> 1-Methylpyrrolinium. N-Methylputrescine + Oxygen + H+ <=> 1-Methylpyrrolinium + Hydrogen peroxide + Ammonia (R04027, EC 1.4.3.21). Catalysed by primary-amine oxidase: A225_2752.
